# 2-Oxocarboxylic acid metabolism - Peribacillus sp. JNUCC41
KEGG pathway perj01210
Organism: Peribacillus sp. JNUCC41 (Prokaryotes > Bacteria > Bacilli > Peribacillus)
Projected from a reference pathway through KEGG orthologs, so not all of it need apply to this organism.
Only part of this genome's gene assignments is listed here.
Class: Pathway map

2-Oxocarboxylic acids, also called 2-oxo acids and alpha-keto acids, are the most elementary set of metabolites that includes pyruvate (2-oxopropanoate), 2-oxobutanoate, oxaloacetate (2-oxosuccinate) and 2-oxoglutarate. This diagram illustrates the architecture of chain extension and modification reaction modules for 2-oxocarboxylic acids. The chain extension module RM001 is a tricarboxylic pathway where acetyl-CoA derived carbon is used to extend the chain length by one. The chain modification modules RM002 (including RM032) and RM033, together with a reductive amination step (RC00006 or RC00036), generate basic and branched-chain amino acids, respectively. The modification module RM030 is used in the biosynthesis of glucosinolates, a class of plant secondary metabolites, for conversion to oxime followed by addition of thio-glucose moiety. Furthermore, the chain extension from 2-oxoadipate to 2-oxosuberate is followed by coenzyme B biosynthesis in methonogenic archaea.

Valine/isoleucine biosynthesis, pyruvate => valine / 2-oxobutanoate => isoleucine (module M00019, complete in this genome)
1) Pyruvate => (S)-2-Acetolactate. (S)-2-Acetolactate + CO2 <=> 2 Pyruvate (R00226, EC 2.2.1.6). Catalysed by acetolactate synthase I/II/III large subunit: ilvB (JNUCC41_00975), JNUCC41_13945, JNUCC41_19445, JNUCC41_20700, JNUCC41_23545, JNUCC41_24585; acetolactate synthase I/III small subunit: ilvN (JNUCC41_00970).
2) (S)-2-Acetolactate <=> 3-Hydroxy-3-methyl-2-oxobutanoic acid (R05071, EC 1.1.1.86). Catalysed by ketol-acid reductoisomerase: ilvC (JNUCC41_00965).
3) 3-Hydroxy-3-methyl-2-oxobutanoic acid => (R)-2,3-Dihydroxy-3-methylbutanoate. (R)-2,3-Dihydroxy-3-methylbutanoate + NADP+ <=> 3-Hydroxy-3-methyl-2-oxobutanoic acid + NADPH + H+ (R04440, EC 1.1.1.86). Catalysed by ketol-acid reductoisomerase: ilvC.
Alternative to steps 2-3: (S)-2-Acetolactate => (R)-2,3-Dihydroxy-3-methylbutanoate. (R)-2,3-Dihydroxy-3-methylbutanoate + NADP+ <=> (S)-2-Acetolactate + NADPH + H+ (R04439, EC 1.1.1.86). Catalysed by ketol-acid reductoisomerase: ilvC.
4) (R)-2,3-Dihydroxy-3-methylbutanoate => 3-Methyl-2-oxobutanoic acid. (R)-2,3-Dihydroxy-3-methylbutanoate <=> 3-Methyl-2-oxobutanoic acid + H2O (R04441, EC 4.2.1.9). Catalysed by dihydroxy-acid dehydratase: JNUCC41_23045, ilvD (JNUCC41_24135).
5) 3-Methyl-2-oxobutanoic acid <=> L-Valine. L-Valine + 2-Oxoglutarate <=> 3-Methyl-2-oxobutanoic acid + L-Glutamate (R01214, EC 2.6.1.42). Catalysed by branched-chain amino acid aminotransferase: JNUCC41_22655.
6) New starting compound: 2-Oxobutanoate => (S)-2-Aceto-2-hydroxybutanoate. Pyruvate + 2-Oxobutanoate <=> (S)-2-Aceto-2-hydroxybutanoate + CO2 (R08648, EC 2.2.1.6). Catalysed by acetolactate synthase I/II/III large subunit: ilvB, JNUCC41_13945, JNUCC41_19445, JNUCC41_20700, JNUCC41_23545, JNUCC41_24585; acetolactate synthase I/III small subunit: ilvN.
7) (S)-2-Aceto-2-hydroxybutanoate <=> (R)-3-Hydroxy-3-methyl-2-oxopentanoate (R05069, EC 1.1.1.86). Catalysed by ketol-acid reductoisomerase: ilvC.
8) (R)-3-Hydroxy-3-methyl-2-oxopentanoate => (R)-2,3-Dihydroxy-3-methylpentanoate. (R)-2,3-Dihydroxy-3-methylpentanoate + NADP+ <=> (R)-3-Hydroxy-3-methyl-2-oxopentanoate + NADPH + H+ (R05068, EC 1.1.1.86). Catalysed by ketol-acid reductoisomerase: ilvC.
9) (R)-2,3-Dihydroxy-3-methylpentanoate => (S)-3-Methyl-2-oxopentanoic acid. (R)-2,3-Dihydroxy-3-methylpentanoate <=> (S)-3-Methyl-2-oxopentanoic acid + H2O (R05070, EC 4.2.1.9). Catalysed by dihydroxy-acid dehydratase: JNUCC41_23045, ilvD.
10) (S)-3-Methyl-2-oxopentanoic acid <=> L-Isoleucine. L-Isoleucine + 2-Oxoglutarate <=> (S)-3-Methyl-2-oxopentanoic acid + L-Glutamate (R02199, EC 2.6.1.42). Catalysed by branched-chain amino acid aminotransferase: JNUCC41_22655.

Citrate cycle, first carbon oxidation, oxaloacetate => 2-oxoglutarate (module M00010, complete in this genome)
1) Oxaloacetate + Acetyl-CoA => Citrate. Citrate + CoA <=> Acetyl-CoA + H2O + Oxaloacetate (R00351, EC 2.3.3.5). Catalysed by 2-methylcitrate synthase: citZ (JNUCC41_01370).
2) Citrate => Isocitrate. Citrate <=> cis-Aconitate + H2O (R01325, EC 4.2.1.3). Catalysed by aconitate hydratase A / 2-methylisocitrate dehydratase: acnA (JNUCC41_20435). Then: Isocitrate <=> cis-Aconitate + H2O (R01900, EC 4.2.1.3). Catalysed by aconitate hydratase A / 2-methylisocitrate dehydratase: acnA. Alternatively: Citrate <=> Isocitrate (R01324, EC 4.2.1.3). Catalysed by aconitate hydratase A / 2-methylisocitrate dehydratase: acnA.
3) Isocitrate => 2-Oxoglutarate. Isocitrate + NADP+ <=> Oxalosuccinate + NADPH + H+ (R01899, EC 1.1.1.42). Catalysed by isocitrate dehydrogenase: icd (JNUCC41_01365). Then: Oxalosuccinate <=> 2-Oxoglutarate + CO2 (R00268, EC 1.1.1.42). Catalysed by isocitrate dehydrogenase: icd. Alternatively: Isocitrate + NADP+ <=> 2-Oxoglutarate + CO2 + NADPH + H+ (R00267, EC 1.1.1.42). Catalysed by isocitrate dehydrogenase: icd.

Ornithine biosynthesis, glutamate => ornithine (module M00028, complete in this genome)
1) L-Glutamate => N-Acetyl-L-glutamate. Acetyl-CoA + L-Glutamate <=> CoA + N-Acetyl-L-glutamate (R00259, EC 2.3.1.1). Catalysed by glutamate N-acetyltransferase / amino-acid N-acetyltransferase: argJ (JNUCC41_14970).
2) N-Acetyl-L-glutamate => N-Acetyl-L-glutamate 5-phosphate. ATP + N-Acetyl-L-glutamate <=> ADP + N-Acetyl-L-glutamate 5-phosphate (R02649, EC 2.7.2.8). Catalysed by acetylglutamate kinase: argB (JNUCC41_14975).
3) N-Acetyl-L-glutamate 5-phosphate => N-Acetyl-L-glutamate 5-semialdehyde. N-Acetyl-L-glutamate 5-semialdehyde + Orthophosphate + NADP+ <=> N-Acetyl-L-glutamate 5-phosphate + NADPH + H+ (R03443, EC 1.2.1.38). Catalysed by N-acetyl-gamma-glutamyl-phosphate reductase: JNUCC41_14965.
4) N-Acetyl-L-glutamate 5-semialdehyde => N-Acetylornithine. N-Acetylornithine + 2-Oxoglutarate <=> N-Acetyl-L-glutamate 5-semialdehyde + L-Glutamate (R02283, EC 2.6.1.11). Catalysed by acetylornithine/N-succinyldiaminopimelate aminotransferase: JNUCC41_14980.
5) N-Acetylornithine => L-Ornithine. N-Acetylornithine + H2O <=> Acetate + L-Ornithine (R00669, EC 3.5.1.16). Catalysed by acetylornithine deacetylase: JNUCC41_02390, JNUCC41_02965, JNUCC41_23985. Alternatively: N-Acetylornithine + L-Glutamate <=> L-Ornithine + N-Acetyl-L-glutamate (R02282, EC 2.3.1.35). Catalysed by glutamate N-acetyltransferase / amino-acid N-acetyltransferase: argJ.

Leucine biosynthesis, 2-oxoisovalerate => 2-oxoisocaproate (module M00432, complete in this genome)
1) 3-Methyl-2-oxobutanoic acid + Acetyl-CoA => alpha-Isopropylmalate. alpha-Isopropylmalate + CoA <=> Acetyl-CoA + 3-Methyl-2-oxobutanoic acid + H2O (R01213, EC 2.3.3.13). Catalysed by 2-isopropylmalate synthase: JNUCC41_00960.
2) alpha-Isopropylmalate => (2R,3S)-3-Isopropylmalate. alpha-Isopropylmalate <=> 2-Isopropylmaleate + H2O (R03968, EC 4.2.1.33). Catalysed by 3-isopropylmalate/(R)-2-methylmalate dehydratase large subunit: leuC (JNUCC41_00950); 3-isopropylmalate/(R)-2-methylmalate dehydratase small subunit: leuD (JNUCC41_00945). Then: (2R,3S)-3-Isopropylmalate <=> 2-Isopropylmaleate + H2O (R04001, EC 4.2.1.33). Catalysed by 3-isopropylmalate/(R)-2-methylmalate dehydratase large subunit: leuC; 3-isopropylmalate/(R)-2-methylmalate dehydratase small subunit: leuD.
3) (2R,3S)-3-Isopropylmalate => 4-Methyl-2-oxopentanoate. (2R,3S)-3-Isopropylmalate + NAD+ <=> (2S)-2-Isopropyl-3-oxosuccinate + NADH + H+ (R04426, EC 1.1.1.85). Catalysed by 3-isopropylmalate dehydrogenase: leuB (JNUCC41_00955). Then: 4-Methyl-2-oxopentanoate + CO2 <=> (2S)-2-Isopropyl-3-oxosuccinate (R01652). Non-enzymatic.

Ectoine biosynthesis, aspartate => ectoine (module M00033, partly present)
1) L-Aspartate => 4-Phospho-L-aspartate. ATP + L-Aspartate <=> ADP + 4-Phospho-L-aspartate (R00480, EC 2.7.2.4). Catalysed by aspartate kinase: JNUCC41_01080, JNUCC41_11730, dapG (JNUCC41_17265).
2) 4-Phospho-L-aspartate => L-Aspartate 4-semialdehyde. L-Aspartate 4-semialdehyde + Orthophosphate + NADP+ <=> 4-Phospho-L-aspartate + NADPH + H+ (R02291, EC 1.2.1.11). Catalysed by aspartate-semialdehyde dehydrogenase: asd (JNUCC41_17260).
3) L-Aspartate 4-semialdehyde => L-2,4-Diaminobutanoate. L-Glutamate + L-Aspartate 4-semialdehyde <=> 2-Oxoglutarate + L-2,4-Diaminobutanoate (R06977, EC 2.6.1.76). Catalysed by diaminobutyrate-2-oxoglutarate transaminase: JNUCC41_08745.
4) L-2,4-Diaminobutanoate => N(gamma)-Acetyldiaminobutyrate. Reaction R06978.
5) N(gamma)-Acetyldiaminobutyrate => Ectoine. Reaction R06979.

Isoleucine biosynthesis, pyruvate => 2-oxobutanoate (module M00535, partly present)
1) Pyruvate => (R)-2-Methylmalate. Reaction R07399.
2) (R)-2-Methylmalate => 2-Methylmaleate. (R)-2-Methylmalate <=> 2-Methylmaleate + H2O (R03896, EC 4.2.1.35). Catalysed by 3-isopropylmalate/(R)-2-methylmalate dehydratase large subunit: leuC; 3-isopropylmalate/(R)-2-methylmalate dehydratase small subunit: leuD.
3) 2-Methylmaleate => D-erythro-3-Methylmalate. 2-Methylmaleate + H2O <=> D-erythro-3-Methylmalate (R03898, EC 4.2.1.35). Catalysed by 3-isopropylmalate/(R)-2-methylmalate dehydratase large subunit: leuC; 3-isopropylmalate/(R)-2-methylmalate dehydratase small subunit: leuD.
4) D-erythro-3-Methylmalate => 2-Oxobutanoate. 2-Oxobutanoate + CO2 + NADH + H+ <=> D-erythro-3-Methylmalate + NAD+ (R00994, EC 1.1.1.85). Catalysed by 3-isopropylmalate dehydrogenase: leuB.

Further reactions
Links 2-Oxoglutarate + L-Phenylalanine and L-Glutamate + Phenylpyruvate. L-Phenylalanine + 2-Oxoglutarate <=> Phenylpyruvate + L-Glutamate (R00694, EC 2.6.1.1). Catalysed by aspartate aminotransferase: JNUCC41_24890.
Links 2-Oxoglutarate + L-Tyrosine and L-Glutamate + 3-(4-Hydroxyphenyl)pyruvate. L-Tyrosine + 2-Oxoglutarate <=> 3-(4-Hydroxyphenyl)pyruvate + L-Glutamate (R00734, EC 2.6.1.1). Catalysed by aspartate aminotransferase: JNUCC41_24890.
2-Oxoglutarate => Succinyl-CoA. 2 Reduced ferredoxin + Succinyl-CoA + CO2 + 2 H+ <=> 2 Oxidized ferredoxin + 2-Oxoglutarate + CoA (R01197, EC 1.2.7.11, 1.2.7.3). Catalysed by 2-oxoglutarate/2-oxoacid ferredoxin oxidoreductase subunit alpha: JNUCC41_17390; 2-oxoglutarate/2-oxoacid ferredoxin oxidoreductase subunit beta: JNUCC41_17395.
2-Oxoglutarate => Succinyl-CoA. 2-Oxoglutarate + CoA + NAD+ <=> Succinyl-CoA + CO2 + NADH + H+ (R08549, EC 1.2.1.105). Catalysed by 2-oxoglutarate dehydrogenase E1 component: JNUCC41_23690; dihydrolipoyl dehydrogenase: lpdA (JNUCC41_14325), lpdA (JNUCC41_16185), lpdA (JNUCC41_21710), lpdA (JNUCC41_21780), lpdA (JNUCC41_25680); 2-oxoglutarate dehydrogenase E2 component (dihydrolipoamide succinyltransferase): odhB (JNUCC41_23685).
2-Oxoadipate => Glutaryl-CoA. 2-Oxoadipate + CoA + NAD+ <=> Glutaryl-CoA + CO2 + NADH + H+ (R01933, EC 1.2.1.-). Catalysed by dihydrolipoyl dehydrogenase: lpdA; 2-oxoglutarate dehydrogenase E2 component (dihydrolipoamide succinyltransferase): odhB.
2-Oxoadipate <=> L-2-Aminoadipate. L-2-Aminoadipate + 2-Oxoglutarate <=> 2-Oxoadipate + L-Glutamate (R01939, EC 2.6.1.39). Catalysed by 2-aminoadipate transaminase: JNUCC41_06250, JNUCC41_19305.
Pyruvate => Acetyl-CoA. Pyruvate + CoA + NAD+ <=> Acetyl-CoA + CO2 + NADH + H+ (R00209, EC 1.2.1.104). Catalysed by pyruvate dehydrogenase E1 component subunit alpha: pdhA (JNUCC41_14310), pdhA (JNUCC41_16170); pyruvate dehydrogenase E1 component subunit beta: JNUCC41_14315, JNUCC41_16175; dihydrolipoyl dehydrogenase: lpdA; pyruvate dehydrogenase E2 component (dihydrolipoyllysine-residue acetyltransferase): JNUCC41_14320, JNUCC41_16180, JNUCC41_21775.
Pyruvate => Acetyl-CoA. 2 Reduced ferredoxin + Acetyl-CoA + CO2 + 2 H+ <=> 2 Oxidized ferredoxin + Pyruvate + CoA (R01196, EC 1.2.7.11). Catalysed by 2-oxoglutarate/2-oxoacid ferredoxin oxidoreductase subunit alpha: JNUCC41_17390; 2-oxoglutarate/2-oxoacid ferredoxin oxidoreductase subunit beta: JNUCC41_17395.
3-Methyl-2-oxobutanoic acid => 2-Methylpropanoyl-CoA. 3-Methyl-2-oxobutanoic acid + CoA + NAD+ <=> 2-Methylpropanoyl-CoA + CO2 + NADH + H+ (R01210, EC 1.2.1.25). Catalysed by 2-oxoisovalerate dehydrogenase E1 component subunit alpha: pdhA, JNUCC41_19720, JNUCC41_25675; 2-oxoisovalerate dehydrogenase E1 component subunit beta: JNUCC41_14315, JNUCC41_19725, JNUCC41_25670; dihydrolipoyl dehydrogenase: lpdA; 2-oxoisovalerate dehydrogenase E2 component (dihydrolipoyl transacylase): JNUCC41_25665.
2-Oxobutanoate <=> (S)-2-Aminobutanoate. (S)-2-Aminobutanoate + 2-Oxoglutarate <=> 2-Oxobutanoate + L-Glutamate (R10991, EC 2.6.1.42). Catalysed by branched-chain amino acid aminotransferase: JNUCC41_22655.
(S)-3-Methyl-2-oxopentanoic acid => (S)-2-Methylbutanoyl-CoA. (S)-3-Methyl-2-oxopentanoic acid + CoA + NAD+ <=> (S)-2-Methylbutanoyl-CoA + CO2 + NADH + H+ (R03171, EC 1.2.1.25). Catalysed by 2-oxoisovalerate dehydrogenase E1 component subunit alpha: pdhA, JNUCC41_19720, JNUCC41_25675; 2-oxoisovalerate dehydrogenase E1 component subunit beta: JNUCC41_14315, JNUCC41_19725, JNUCC41_25670; dihydrolipoyl dehydrogenase: lpdA; 2-oxoisovalerate dehydrogenase E2 component (dihydrolipoyl transacylase): JNUCC41_25665.
Oxaloacetate <=> L-Aspartate. L-Aspartate + 2-Oxoglutarate <=> Oxaloacetate + L-Glutamate (R00355, EC 2.6.1.1). Catalysed by aspartate aminotransferase: JNUCC41_24890.
alpha-Isopropylmalate => (2R,3S)-3-Isopropylmalate. (2R,3S)-3-Isopropylmalate <=> alpha-Isopropylmalate (R10170, EC 4.2.1.33). Catalysed by 3-isopropylmalate/(R)-2-methylmalate dehydratase large subunit: leuC; 3-isopropylmalate/(R)-2-methylmalate dehydratase small subunit: leuD.
(2R,3S)-3-Isopropylmalate => 4-Methyl-2-oxopentanoate. (2R,3S)-3-Isopropylmalate + NAD+ <=> 4-Methyl-2-oxopentanoate + CO2 + NADH + H+ (R10052, EC 1.1.1.85). Catalysed by 3-isopropylmalate dehydrogenase: leuB.
4-Methyl-2-oxopentanoate <=> L-Leucine. L-Leucine + 2-Oxoglutarate <=> 4-Methyl-2-oxopentanoate + L-Glutamate (R01090, EC 2.6.1.42). Catalysed by branched-chain amino acid aminotransferase: JNUCC41_22655.
4-Methyl-2-oxopentanoate => 3-Methylbutanoyl-CoA. 4-Methyl-2-oxopentanoate + CoA + NAD+ <=> 3-Methylbutanoyl-CoA + CO2 + NADH + H+ (R01651, EC 1.2.1.25). Catalysed by 2-oxoisovalerate dehydrogenase E1 component subunit alpha: pdhA, JNUCC41_19720, JNUCC41_25675; 2-oxoisovalerate dehydrogenase E1 component subunit beta: JNUCC41_14315, JNUCC41_19725, JNUCC41_25670; dihydrolipoyl dehydrogenase: lpdA; 2-oxoisovalerate dehydrogenase E2 component (dihydrolipoyl transacylase): JNUCC41_25665.
L-Alanine <=> Pyruvate. L-Alanine + Glyoxylate <=> Pyruvate + Glycine (R00369, EC 2.6.1.-). Catalysed by 2-aminoadipate transaminase: JNUCC41_06250, JNUCC41_19305.
2-(2'-Methylthio)ethylmalic acid <=> 3-(2'-Methylthio)ethylmalic acid (R08620, EC 4.2.1.170). Catalysed by 3-isopropylmalate/(R)-2-methylmalate dehydratase large subunit: leuC.
Links 2-Oxo-5-methylthiopentanoic acid and Homomethionine. 2-Oxo-5-methylthiopentanoic acid + L-Amino acid <=> Homomethionine + 2-Oxo acid (R08622, EC 2.6.1.-). Catalysed by branched-chain amino acid aminotransferase: JNUCC41_22655.
2-(3'-Methylthio)propylmalic acid <=> 3-(3'-Methylthio)propylmalic acid (R08624, EC 4.2.1.170). Catalysed by 3-isopropylmalate/(R)-2-methylmalate dehydratase large subunit: leuC.
Links 2-Oxo-6-methylthiohexanoic acid and Dihomomethionine. 2-Oxo-6-methylthiohexanoic acid + L-Amino acid <=> Dihomomethionine + 2-Oxo acid (R08626, EC 2.6.1.-). Catalysed by branched-chain amino acid aminotransferase: JNUCC41_22655.
2-(4'-Methylthio)butylmalic acid <=> 3-(4'-Methylthio)butylmalic acid (R08628, EC 4.2.1.170). Catalysed by 3-isopropylmalate/(R)-2-methylmalate dehydratase large subunit: leuC.
2-(5'-Methylthio)pentylmalic acid <=> 3-(5'-Methylthio)pentylmalic acid (R08634, EC 4.2.1.170). Catalysed by 3-isopropylmalate/(R)-2-methylmalate dehydratase large subunit: leuC.
2-(6'-Methylthio)hexylmalic acid <=> 3-(6'-Methylthio)hexylmalic acid (R08641, EC 4.2.1.170). Catalysed by 3-isopropylmalate/(R)-2-methylmalate dehydratase large subunit: leuC.
2-(7'-Methylthio)heptylmalic acid <=> 3-(7'-Methylthio)heptylmalic acid (R08645, EC 4.2.1.170). Catalysed by 3-isopropylmalate/(R)-2-methylmalate dehydratase large subunit: leuC.

Modules complete in this genome
Valine/isoleucine biosynthesis, pyruvate => valine / 2-oxobutanoate => isoleucine (M00019)
Ornithine biosynthesis, glutamate => ornithine (M00028)
Citrate cycle, first carbon oxidation, oxaloacetate => 2-oxoglutarate (M00010)
Citrate cycle, second carbon oxidation, 2-oxoglutarate => oxaloacetate (M00011)
Leucine biosynthesis, 2-oxoisovalerate => 2-oxoisocaproate (M00432)
Pyruvate oxidation, pyruvate => acetyl-CoA (M00307)
